Histidine metabolism in Salmonella enterica subsp enterica serovar Enteritidis str CDC 2010K 1558
Subsystem of AGORA2 Salmonella enterica subsp enterica serovar Enteritidis str CDC 2010K 1558, a genome-scale metabolic model of Salmonella enterica subsp enterica serovar Enteritidis str CDC 2010K 1558, version 2.01. It holds 17 reactions and 15 genes.

- ATP + 5-Phospho-alpha-D-ribose 1-diphosphate => Diphosphate + 1-(5-Phosphoribosyl)-ATP in the cytosol. ATP phosphoribosyltransferase (EC 2.4.2.17), encoded by 885380.3.951_1.peg.
- H2O + 1-(5-Phosphoribosyl)-ATP => H+ + Diphosphate + 1-(5-Phosphoribosyl)-AMP in the cytosol. phosphoribosyl-ATP pyrophosphatase (EC 3.6.1.31), encoded by 885380.3.958_5_4.peg.
- H2O + 1-(5-Phosphoribosyl)-AMP => 1-(5-Phosphoribosyl)-5-[(5-phosphoribosylamino)methylideneamino]imidazole-4-carboxamide in the cytosol. phosphoribosyl-AMP cyclohydrolase (EC 3.5.4.19), encoded by 885380.3.958_5_4.peg.
- 1-(5-Phosphoribosyl)-5-[(5-phosphoribosylamino)methylideneamino]imidazole-4-carboxamide <=> 5-[(5-phospho-1-deoxyribulos-1-ylamino)methylideneamino]-1-(5-phosphoribosyl)imidazole-4-carboxamide in the cytosol. 1-(5-phosphoribosyl)-5-[(5-phosphoribosylamino)methylideneamino)imidazole-4-carboxamide isomerase (EC 5.3.1.16), encoded by 885380.3.956_6.peg.
- L-glutamine + 5-[(5-phospho-1-deoxyribulos-1-ylamino)methylideneamino]-1-(5-phosphoribosyl)imidazole-4-carboxamide => 5-Amino-1-(5-Phospho-D-ribosyl)imidazole-4-carboxamide + D-erythro-1-(Imidazol-4-yl)glycerol 3-phosphate + L-glutamate + H+ in the cytosol. Imidazole-glycerol-3-phosphate synthase (EC 2.4.2.-), encoded by 885380.3.955_7.peg.
- D-erythro-1-(Imidazol-4-yl)glycerol 3-phosphate => H2O + 3-(Imidazol-4-yl)-2-oxopropyl phosphate in the cytosol. imidazoleglycerol-phosphate dehydratase (EC 4.2.1.19), encoded by 885380.3.954_11_8.peg.
- 2-Oxoglutarate + L-Histidinol phosphate <=> L-glutamate + 3-(Imidazol-4-yl)-2-oxopropyl phosphate in the cytosol. Histidinol-phosphate aminotransferase (EC 2.6.1.9), encoded by 885380.3.953_9.peg.
- H2O + L-Histidinol phosphate => L-Histidinol + phosphate in the cytosol. histidinol-phosphatase (EC 3.1.3.15), encoded by 885380.3.954_11_8.peg.
- H2O + L-Histidinol + 2 NAD+ => 3 H+ + L-histidine + 2 NADH in the cytosol. histidinol dehydrogenase (EC 1.1.1.23), encoded by 885380.3.952_15.peg.
- L-histidine => Ammonium + Urocanate in the cytosol. Histidase (EC 4.3.1.3), encoded by SEEE1558_RS25595.
- H2O + Urocanate => 4-Imidazolone-5-propanoate in the cytosol. Urocanase (EC 4.2.1.49), encoded by SEEE1558_RS25600.
- 4-Imidazolone-5-propanoate + H2O => N-Formimidoyl-L-glutamate + H+ in the cytosol. Imidazolonepropionase (EC 3.5.2.7), encoded by SEEE1558_RS25615.
- N-Formimidoyl-L-glutamate + H2O + H+ => Formamide + L-glutamate in the cytosol. formimidoylglutamase (EC 3.5.3.8), encoded by SEEE1558_RS25610.
- L-Histidinol + NAD+ <=> H+ + L-Histidinal + NADH in the cytosol. L-histidinol:NAD+ oxidoreductase, encoded by SEEE1558_RS28500.
- H2O + L-Histidinal + NAD+ => 2 H+ + L-histidine + NADH in the cytosol. L-histidinal:NAD+ oxidoreductase, encoded by SEEE1558_RS28500.
- H2O + imidazole-4-acetaldehyde + NAD+ => 2 H+ + imidazol-4-ylacetate + NADH in the cytosol. Imidazole Acetaldeyde Dehydrogenase (EC 1.2.1.3), encoded by SEEE1558_RS45325.
- H2O + Indole-3-acetamide => indole-3-acetate + Ammonium in the cytosol. iad[c] amidohydrolase (EC 3.5.1.4), encoded by SEEE1558_RS31035 or SEEE1558_RS29475.